Other glycan degradation - Bifidobacterium animalis subsp. lactis B420
KEGG pathway blw00511
Organism: Bifidobacterium animalis subsp. lactis B420 (Prokaryotes > Bacteria > Actinomycetota > Bifidobacterium)
Projected from a reference pathway through KEGG orthologs, so not all of it need apply to this organism.
Class: Metabolism > Glycan biosynthesis and metabolism

## Genes
  W7Y_0266: Beta-galactosidase [K01190; EC 3.2.1.23]
  W7Y_0479: Beta-galactosidase [K01190; EC 3.2.1.23]
  W7Y_0050: lysosomal glucosyl ceramidase-like protein [K01201; EC 3.2.1.45]
  W7Y_1416: Glucosylceramidase [K01201; EC 3.2.1.45]
